Propanoate metabolism in Homo sapiens
Subsystem of blankName (saracardoso/Metabolic_Models), a genome-scale metabolic model of Homo sapiens. It holds 21 reactions and 45 genes.

reaction | equation | compartment | EC | gene rule | PMID
MAR00153 | ATP + CoA + propanoate → AMP + PPi + propanoyl-CoA | cytosol | 6.2.1.17, 6.2.1.1, 3.1.2.2 | ACSS3 or ACSS2 or ACSS1 | 11013297, 11013297, 10843999, 11150295, 1924964, 2009071, 7341659 Closed in the default model.
MAR04331 | AMP + H+ + propanoyl-CoA → CoA + propinol adenylate | cytosol | 6.2.1.17, 6.2.1.1 | ACSS3 or ACSS2 or ACSS1 | 10843999, 1924964, 2009071, 2884217, 7341659 Closed in the default model.
MAR08078 | H2O + OAA + propanoyl-CoA → 2-methylcitrate + CoA + H+ | cytosol | - | - | -
MAR03800 | 2-oxobutyrate + CoA + NAD+ → CO2 + NADH + propanoyl-CoA | mitochondria | 1.2.7.2 | BCKDHB and DLD and DBT and BCKDHA | 2649080, 283398, 3718468, 9381974
MAR03212 | FAD + propanoyl-CoA → acrylyl-CoA + FADH2 | mitochondria | 1.3.99.3 | ACAD10 or ACADM or ACADS or ACAD8 or ACAD9 or ACADSB or ACAD11 | - Closed in the default model.
MAR03797 | AMP + PPi + propanoyl-CoA → ATP + CoA + propanoate | mitochondria | 6.2.1.17 | ACSS3 or ACSS2 or ACSS1 | 10843999, 11150295, 1924964, 2009071, 7341659 Closed in the default model.
MAR04460 | ATP + H+ + propanoate → PPi + propinol adenylate | mitochondria | 6.2.1.1, 6.2.1.17 | ACSS3 or ACSS2 or ACSS1 | 10843999, 1924964, 2009071, 2884217, 7341659 Closed in the default model.
Formation of 2-Methyl-3-Oxo-Valeryl Coa | 2 propanoyl-CoA ⇌ CoA + 2-Methyl-3-Oxo-Valeryl Coenzyme A | mitochondria | 2.3.1.9 | ACAT1 | -
Formation of 2-Methyl-3-Oxo-Valerate | H2O + 2-Methyl-3-Oxo-Valeryl Coenzyme A → CoA + H+ + 2-Methyl-3-Oxo-Valerate | mitochondria | - | - | -
MAR04105 | H+ + malonyl-CoA → acetyl-CoA + CO2 | cytosol | 4.1.1.9 | MLYCD | 101148, 10455107, 15003260, 4180063, 4731972, 5578610, 9869665 Closed in the default model.
MAR04106 | H+ + malonyl-CoA → acetyl-CoA + CO2 | mitochondria | 4.1.1.9 | MLYCD | 101148, 10455107, 15003260, 4180063, 4731972, 5578610, 9869665 Closed in the default model.
MAR04107 | H+ + malonyl-CoA → acetyl-CoA + CO2 | peroxisome | 4.1.1.9 | MLYCD | 101148, 10455107, 15003260, 4180063, 4731972, 5578610, 9869665 Closed in the default model.
MAR04459 | ATP + H+ + propanoate → PPi + propinol adenylate | cytosol | 6.2.1.1, 6.2.1.17 | ACSS3 or ACSS2 or ACSS1 | 10843999, 1924964, 2009071, 2884217, 7341659 Closed in the default model.
MAR04464 | acetoacetate + H+ → acetone + CO2 | mitochondria | 4.1.1.4 | - | 4076528, 4624981, 963888
MAR04741 | 3-hydroxypropionyl-CoA + H2O → CoA + H+ + hydracrylate | mitochondria | 3.1.2.4 | HIBCH | 10989434, 8188708, 8824301
MAR04497 | hydracrylate + NAD+ → 3-oxopropanoate + H+ + NADH | mitochondria | 1.1.1.59 | DHCR24 | 13672942 Closed in the default model.
MAR04282 | 3-oxopropanoate + CoA + NAD+ → acetyl-CoA + CO2 + NADH | mitochondria | 1.2.1.18, 1.2.1.27 | ALDH6A1 | 10989432, 1527093, 2768248, 4285894 Closed in the default model.
MAR09803 | 2 H+ + malonyl-CoA + NADPH → H2O + NADP+ + 3-oxopropionyl-CoA | mitochondria | - | - | - Closed in the default model.
MAR09804 | 3-hydroxypropionyl-CoA + NADP+ → H+ + NADPH + 3-oxopropionyl-CoA | mitochondria | 1.1.1.- | HSD17B14 or HSD3B7 or DHRS2 or HTATIP2 or RDH10 or MDH1B or RDH12 or CBR4 or CTBP1 or RDH13 or BDH2 or HSD11B1L or SDR9C7 or SDR16C5 or HSD11B2 or SDR42E2 or SDR42E1 or WWOX or AKR1C1 or ADH5 or AKR1B10 or HSD17B11 or AKR1C4 or HSD17B8 or AKR1B15 or RDH14 | - Closed in the default model.
Acetate Coenzyme A Ligase (ADP-Forming) | ATP + CoA + propanoate → ADP + Pi + propanoyl-CoA | cytosol | 6.2.1.13 | ACSS2 | 10843999 Closed in the default model.
Formation of 2-Methyl-3-Hydroxy-Valerate | H+ + NADH + 2-Methyl-3-Oxo-Valerate ⇌ NAD+ + 2-Methyl-3-Hydroxy-Valerate | cytosol | - | - | -

Genes: ACSS3, ACSS2, ACSS1, ACAD10, ACADM, ACADS, ACAD8, ACAD9, ACADSB, ACAD11, BCKDHB, DLD, DBT, BCKDHA, MLYCD, ALDH6A1, DHCR24, HIBCH, HSD17B14, HSD3B7, DHRS2, HTATIP2, RDH10, MDH1B, RDH12, CBR4, CTBP1, RDH13, BDH2, HSD11B1L, SDR9C7, SDR16C5, HSD11B2, SDR42E2, SDR42E1, WWOX, AKR1C1, ADH5, AKR1B10, HSD17B11, AKR1C4, HSD17B8, AKR1B15, RDH14, ACAT1